One subsystem of AGORA2 Escherichia coli DEC10B, a genome-scale metabolic model of Escherichia coli DEC10B, version 2.01: 30 reactions and 42 genes.

1. 5-dehydro-D-gluconate reductase, EC 1.1.1.69
   5-Dehydro-D-gluconate + H+ + NADPH ⇌ D-gluconate + NADP+  (cytosol)

2. Gluconate dehydratase, EC 4.2.1.39
   D-gluconate → 2-Dehydro-3-deoxy-D-gluconate + H2O  (cytosol)
   Genes: WP_001441239.1 or WP_001273778.1

3. gluconokinase, EC 2.7.1.12
   ATP + D-gluconate → 6-Phospho-D-gluconate + ADP + H+  (cytosol)
   Genes: (BE88_RS24180 or WP_000108330.1) or (WP_000108330.1 or BE88_RS24180)

4. 6-phosphogluconate dehydratase, EC 4.2.1.12
   6-Phospho-D-gluconate → 2-Dehydro-3-deoxy-D-gluconate 6-phosphate + H2O  (cytosol)
   Genes: 868181.3.2945_2.peg

5. 2-dehydro-3-deoxy-phosphogluconate aldolase, EC 4.1.2.14
   2-Dehydro-3-deoxy-D-gluconate 6-phosphate → Glyceraldehyde 3-phosphate + Pyruvate  (cytosol)

6. 2-Deoxy-D-ribose-5-phosphate acetaldehyde-lyase, EC 4.1.2.4
   2-deoxy-D-ribose 5-phosphate(2-) ⇌ Acetaldehyde + Glyceraldehyde 3-phosphate  (cytosol)
   Genes: BE88_RS01275

7. Transaldolase, EC 2.2.1.2
   Glyceraldehyde 3-phosphate + Sedoheptulose 7-phosphate ⇌ D-Erythrose 4-phosphate + D-Fructose 6-phosphate  (cytosol)
   Genes: 868181.3.284_41.peg or 868181.3.3782_41.peg

8. Sedoheptulose 1,7-bisphosphate D-glyceraldehyde-3-phosphate-lyase, EC 4.1.2.13
   Sedoheptulose 1,7-bisphosphate ⇌ Dihydroxyacetone phosphate + D-Erythrose 4-phosphate  (cytosol)
   Genes: BE88_RS21650 or BE88_RS16120 or WP_000440782.1

9. Transketolase, EC 2.2.1.1
   D-Erythrose 4-phosphate + D-xylulose 5-phosphate(2-) ⇌ D-Fructose 6-phosphate + Glyceraldehyde 3-phosphate  (cytosol)
   Genes: 868181.3.3783_42.peg or 868181.3.4386_42.peg

10. D-xylulose-5-phosphate:thiamin diphosphate glycolaldehydetransferase
   H+ + Thiamine diphosphate + D-xylulose 5-phosphate(2-) ⇌ alpha,beta-Dihydroxyethyl-ThDP + Glyceraldehyde 3-phosphate  (cytosol)
   Genes: WP_000006829.1

11. Transketolase, EC 2.2.1.1
   alpha-D-Ribose 5-phosphate + D-xylulose 5-phosphate(2-) ⇌ Glyceraldehyde 3-phosphate + Sedoheptulose 7-phosphate  (cytosol)
   Genes: 868181.3.3783_42.peg or 868181.3.4386_42.peg

12. ATPSedoheptulose 7-phosphate 1-phosphotransferase, EC 2.7.1.11
   ATP + Sedoheptulose 7-phosphate → ADP + H+ + Sedoheptulose 1,7-bisphosphate  (cytosol)
   Genes: BE88_RS24590

13. Phosphogluconate Dehydrogenase, EC 1.1.1.351, 1.1.1.44
   6-Phospho-D-gluconate + NADP+ → CO2 + NADPH + D-ribulose 5-phosphate(2-)  (cytosol)
   Genes: 868181.3.3194_18.peg

14. Ribulose 5-Phosphate 3-Epimerase, EC 5.1.3.1
   D-ribulose 5-phosphate(2-) ⇌ D-xylulose 5-phosphate(2-)  (cytosol)
   Genes: WP_000816280.1 or BE88_RS23915

15. Ribose-5-Phosphate Isomerase, EC 5.3.1.6
   alpha-D-Ribose 5-phosphate ⇌ D-ribulose 5-phosphate(2-)  (cytosol)
   Genes: 868181.3.5570_40.peg

16. Deoxyribokinase, EC 2.7.1.15
   ATP + 2-deoxy-D-ribose → 2-deoxy-D-ribose 5-phosphate(2-) + ADP + H+  (cytosol)
   Genes: WP_001300603.1 or BE88_RS25595 or WP_000350265.1 or WP_000621656.1 or BE88_RS25010

17. 2-Deoxy-D-Ribose 1-Phosphate 1, 5-Phosphomutase Ec:5.4.2.7
   2-Deoxy-D-ribose 1-phosphate ⇌ 2-deoxy-D-ribose 5-phosphate(2-)  (cytosol)
   Genes: (BE88_RS01285 or WP_000816471.1 or WP_000090578.1) or BE88_RS28390

18. glucose 6-phosphate dehydrogenase
   D-Glucose 6-phosphate + NADP+ → 6-phospho-D-glucono-1,5-lactone + H+ + NADPH  (cytosol)
   Genes: WP_000301727.1 or BE88_RS14560

19. 6-Phosphogluconolactonase, EC 3.1.1.31
   6-phospho-D-glucono-1,5-lactone + H2O → 6-Phospho-D-gluconate + H+  (cytosol)
   Genes: 868181.3.1153_32.peg

20. Glucose dehydrogenase (ubiquinone-8 as acceptor), periplasmatic
   D-glucose [periplasm] + H2O [periplasm] + Ubiquinone-8 [cytosol] → D-gluconate [periplasm] + H+ [periplasm] + Ubiquinol-8 [cytosol]

21. beta-D-Glucose:quinone 1-oxoreductase (menaquinone)
   beta D-glucose + Menaquinone 8 ⇌ Gluconolactone + Menaquinol 8  (cytosol)
   Genes: 868181.3.402_17.peg

22. beta-D-Glucose:quinone 1-oxoreductase (ubiquinone), irreversible
   beta D-glucose + Ubiquinone-8 → Gluconolactone + Ubiquinol-8  (cytosol)
   Genes: 868181.3.402_17.peg

23. ATP:Sedoheptulose 1-Phosphotransferase, EC 2.7.1.3
   Sedoheptulose + ATP ⇌ Sedoheptulose 1-phosphate + ADP + H+  (cytosol)
   Genes: BE88_RS00035

24. L-idonate 5-dehydrogenase, EC 1.1.1.264
   5-Dehydro-D-gluconate + H+ + NADH ⇌ L-Idonate + NAD+  (cytosol)

25. Phosphopentomutase, EC 5.4.2.-, 5.4.2.2, 5.4.2.7
   alpha-D-Ribose 1-phosphate ⇌ alpha-D-Ribose 5-phosphate  (cytosol)
   Genes: (WP_000816471.1 or BE88_RS01285 or WP_000090578.1) or (BE88_RS11400 or WP_000775799.1) or BE88_RS28390

26. Phosphoribosylpyrophosphate Synthetase, EC 2.7.6.1
   ATP + alpha-D-Ribose 5-phosphate ⇌ AMP + H+ + 5-Phospho-alpha-D-ribose 1-diphosphate  (cytosol)
   Genes: WP_001298109.1 or BE88_RS10450

27. Ribokinase, EC 2.7.1.15
   ATP + D-ribose → ADP + H+ + alpha-D-Ribose 5-phosphate  (cytosol)
   Genes: WP_000350265.1 or WP_001300603.1 or BE88_RS25595 or WP_000621656.1 or BE88_RS25010

28. D-Ribulokinase, EC 2.7.1.47
   ATP + D-ribulose → ADP + H+ + D-ribulose 5-phosphate(2-)  (cytosol)
   Genes: (BE88_RS01720 or WP_000951783.1) or (WP_001195587.1 or BE88_RS16155)

29. L-ribulokinase (L-ribulose), EC 2.7.1.16
   ATP + L-Ribulose → ADP + H+ + L-Ribulose 5-phosphate  (cytosol)
   Genes: BE88_RS01720 or WP_000951783.1

30. Xylulokinase, EC 2.7.1.17
   ATP + D-xylulose → ADP + H+ + D-xylulose 5-phosphate(2-)  (cytosol)
   Genes: BE88_RS26705

Subsystem: Pentose phosphate pathway